Purine and Pyrimidine Biosynthesis in Butyrivibrio hungatei MB2003
Subsystem of EMBL GEMs Butyrivibrio hungatei MB2003, a genome-scale metabolic model of Butyrivibrio hungatei MB2003. It holds 22 reactions and 22 genes.
The model file names no subsystems; reactions are grouped by the subsystem or pathway that their identifiers have in BiGG, VMH, KEGG or MetaCyc, so a group may be only a fragment of its pathway.

1. Adenylosuccinate synthase (ADSS), EC 6.3.4.4
   L-Aspartate + GTP + IMP -> N6-(1,2-Dicarboxyethyl)-AMP + GDP + 2 H+ + Phosphate  (cytosol)
   Genes: WP_071176630.1

2. Adenylsuccinate lyase (ADSL1r), EC 4.3.2.2
   N6-(1,2-Dicarboxyethyl)-AMP <-> AMP + Fumarate  (cytosol)
   Genes: WP_071176741.1

3. Adenylosuccinate lyase (ADSL2r), EC 4.3.2.2
   (S)-2-[5-Amino-1-(5-phospho-D-ribosyl)imidazole-4-carboxamido]succinate <-> 5-Amino-1-(5-Phospho-D-ribosyl)imidazole-4-carboxamide + Fumarate  (cytosol)
   Genes: WP_071176741.1

4. Phosphoribosylaminoimidazolecarboxamide formyltransferase (AICART), EC 2.1.2.3
   10-Formyltetrahydrofolate + 5-Amino-1-(5-Phospho-D-ribosyl)imidazole-4-carboxamide <-> 5-Formamido-1-(5-phospho-D-ribosyl)imidazole-4-carboxamide + 5,6,7,8-Tetrahydrofolate  (cytosol)
   Genes: WP_071175456.1

5. IMP cyclohydrolase (IMPC), EC 3.5.4.10
   H2O + IMP <-> 5-Formamido-1-(5-phospho-D-ribosyl)imidazole-4-carboxamide  (cytosol)
   Genes: WP_071175456.1

6. Phosphoribosylglycinamide formyltransferase (GARFT), EC 2.1.2.2
   10-Formyltetrahydrofolate + N1-(5-Phospho-D-ribosyl)glycinamide <-> N2-Formyl-N1-(5-phospho-D-ribosyl)glycinamide + H+ + 5,6,7,8-Tetrahydrofolate  (cytosol)
   Genes: WP_071175514.1

7. Phosphoribosylformylglycinamidine synthase (PRFGS), EC 6.3.5.3
   ATP + N2-Formyl-N1-(5-phospho-D-ribosyl)glycinamide + L-Glutamine + H2O -> ADP + 2-(Formamido)-N1-(5-phospho-D-ribosyl)acetamidine + L-Glutamate + H+ + Phosphate  (cytosol)
   Genes: WP_071176619.1

8. Phosphoribosylaminoimidazole synthase (PRAIS), EC 6.3.3.1
   ATP + 2-(Formamido)-N1-(5-phospho-D-ribosyl)acetamidine -> ADP + 5-amino-1-(5-phospho-D-ribosyl)imidazole + 2 H+ + Phosphate  (cytosol)
   Genes: WP_071177429.1

9. Phosphoribosylaminoimidazole carboxylase (AIRC2), EC 6.3.4.18
   5-amino-1-(5-phospho-D-ribosyl)imidazole + ATP + Bicarbonate -> 5-phosphoribosyl-5-carboxyaminoimidazole + ADP + H+ + Phosphate  (cytosol)
   Genes: WP_071175503.1

10. Phosphoribosylaminoimidazole carboxylase (mutase rxn) (AIRC3), EC 5.4.99.18
   5-amino-1-(5-phospho-D-ribosyl)imidazole-4-carboxylate <-> 5-phosphoribosyl-5-carboxyaminoimidazole  (cytosol)
   Genes: WP_071175503.1

11. Aspartate carbamoyltransferase (ASPCT), EC 2.1.3.2
   L-Aspartate + Carbamoyl phosphate -> N-Carbamoyl-L-aspartate + H+ + Phosphate  (cytosol)
   Genes: WP_071176333.1 and WP_071177484.1

12. Dihydroorotase (DHORTS), EC 3.5.2.3
   (S)-Dihydroorotate + H2O <-> N-Carbamoyl-L-aspartate + H+  (cytosol)
   Genes: WP_071177226.1

13. CTP synthase (glutamine) (CTPS2), EC 6.3.4.2
   ATP + L-Glutamine + H2O + UTP -> ADP + CTP + L-Glutamate + 2 H+ + Phosphate  (cytosol)
   Genes: WP_071174961.1

14. Dihydoorotic acid dehydrogenase  irreversible (DHORDi), EC 1.3.99.11
   (S)-Dihydroorotate + O2 -> Hydrogen peroxide + Orotate  (cytosol)
   Genes: WP_071177224.1 and WP_071177225.1

15. Orotate phosphoribosyltransferase (ORPT), EC 2.4.2.10
   Orotidine 5'-phosphate + Diphosphate <-> Orotate + 5-Phospho-alpha-D-ribose 1-diphosphate  (cytosol)
   Genes: WP_071175510.1

16. Glutamine phosphoribosyldiphosphate amidotransferase (GLUPRT), EC 2.4.2.14
   L-Glutamine + H2O + 5-Phospho-alpha-D-ribose 1-diphosphate -> L-Glutamate + Diphosphate + 5-Phospho-beta-D-ribosylamine  (cytosol)
   Genes: WP_071176742.1

17. Phosphoribosylglycinamide synthase (PRAGSr), EC 6.3.4.13
   ATP + Glycine + 5-Phospho-beta-D-ribosylamine <-> ADP + N1-(5-Phospho-D-ribosyl)glycinamide + H+ + Phosphate  (cytosol)
   Genes: WP_071175515.1

18. IMP dehydrogenase (IMPD), EC 1.1.1.205
   H2O + IMP + NAD+ -> H+ + NADH + Xanthosine 5'-phosphate  (cytosol)
   Genes: WP_071175700.1 or WP_071176835.1

19. GMP synthase (GMPS2), EC 6.3.5.2
   ATP + L-Glutamine + H2O + Xanthosine 5'-phosphate -> AMP + L-Glutamate + GMP + 2 H+ + Diphosphate  (cytosol)
   Genes: WP_071177216.1

20. Guanylate kinase  GMPdATP (GK2), EC 2.7.4.8
   DATP + GMP <-> DADP + GDP  (cytosol)
   Genes: WP_071176230.1

21. Orotidine-5'-phosphate decarboxylase (OMPDC), EC 4.1.1.23
   H+ + Orotidine 5'-phosphate -> CO2 + UMP  (cytosol)
   Genes: WP_071175509.1

22. Phosphoribosylaminoimidazolesuccinocarboxamide synthase (PRASCSi), EC 6.3.2.6
   5-amino-1-(5-phospho-D-ribosyl)imidazole-4-carboxylate + L-Aspartate + ATP -> (S)-2-[5-Amino-1-(5-phospho-D-ribosyl)imidazole-4-carboxamido]succinate + ADP + H+ + Phosphate  (cytosol)
   Genes: WP_071176318.1

Genes: WP_071176741.1, WP_071176630.1, WP_071175456.1, WP_071175503.1, WP_071176333.1, WP_071177484.1, WP_071174961.1, WP_071177224.1, WP_071177225.1, WP_071177226.1, WP_071175514.1, WP_071176230.1, WP_071176742.1, WP_071177216.1, WP_071175700.1, WP_071176835.1, WP_071175509.1, WP_071175510.1, WP_071175515.1, WP_071177429.1, WP_071176318.1, WP_071176619.1